CMP phosphorylation in an organism or community that the file does not name
Subsystem of akk_GCF_000020225.1 (Zhangjyfree/fast-mic-manuscript), a genome-scale metabolic model of an organism or community that the file does not name. It holds 3 reactions and 1 gene.

1. ATP:UMP phosphotransferase (rxn00119_c0), EC 2.7.4.22, 2.7.4.14
   H+ + ATP + UMP <=> ADP + UDP  (cytosol)
   Genes: NC_010655_1_1321

2. ATP:CMP phosphotransferase (rxn00364_c0), EC 2.7.4.22, 2.7.4.14
   H+ + ATP + CMP => ADP + CDP  (cytosol)
   Genes: NC_010655_1_1321

3. ATP:dCMP phosphotransferase (rxn01219_c0), EC 2.7.4.22, 2.7.4.14
   H+ + ATP + dCMP <=> ADP + dCDP  (cytosol)
   Genes: NC_010655_1_1321